One subsystem of AGORA2 Streptococcus agalactiae GB00653, a genome-scale metabolic model of Streptococcus agalactiae GB00653, version 2.01: 11 reactions and 15 genes.

reaction | equation | compartment | EC | gene rule | PMID
3-deoxy-D-arabino-heptulosonate 7-phosphate synthetase | D-Erythrose 4-phosphate + H2O + Phosphoenolpyruvate -> 2-Dehydro-3-deoxy-D-arabino-heptonate 7-phosphate + phosphate | cytosol | 4.1.2.15 | unknown genes and SAG0336_RS120355 | -
3-dehydroquinate synthase | 2-Dehydro-3-deoxy-D-arabino-heptonate 7-phosphate -> 3-Dehydroquinate + phosphate | cytosol | 4.2.3.4 | WP_001195725.1 or SAG0336_RS116350 | -
3-dehydroquinate dehydratase, irreversible | 3-Dehydroquinate -> 3-Dehydroshikimate + H2O | cytosol | 4.2.1.10 | SAG0336_RS116355 | -
shikimate dehydrogenase | 3-Dehydroshikimate + H+ + NADPH <-> NADP+ + Shikimate | cytosol | 1.1.1.25 | SAG0336_RS120385 or WP_001086864.1 | -
shikimate kinase | ATP + Shikimate -> ADP + H+ + Shikimate 5-phosphate | cytosol | 2.7.1.71 | 1154927.3.196_1.peg | -
3-phosphoshikimate 1-carboxyvinyltransferase | Phosphoenolpyruvate + Shikimate 5-phosphate <-> 5-O-(1-Carboxyvinyl)-3-phosphoshikimate + phosphate | cytosol | 2.5.1.19 | 1154927.3.197_6.peg | -
chorismate synthase | 5-O-(1-Carboxyvinyl)-3-phosphoshikimate -> chorismate + phosphate | cytosol | 4.2.3.5 | 1154927.3.1207_9.peg | -
chorismate mutase | chorismate -> Prephenate | cytosol | 5.4.99.5 | 1154927.3.1382_10.peg or 1154927.3.2150_10.peg | -
L-arogenate:2-oxoglutarate aminotransferase | L-Arogenate + Oxaloacetate <-> L-aspartate + Prephenate | cytosol | 2.6.1.57 | 1154927.3.1368_21.peg or 1154927.3.477_18.peg | -
Phenylalanine Transaminase | 2-Oxoglutarate + L-phenylalanine <-> L-glutamate + keto-phenylpyruvate | cytosol | 2.6.1.1, 2.6.1.42, 2.6.1.5, 2.6.1.57, 2.6.1.58, 2.6.1.9 | 1154927.3.1368_21.peg or 1154927.3.477_18.peg | -
L-Phenylalanine Carboxy-Lyase | H+ + L-phenylalanine -> CO2 + 2-phenylethanamine | cytosol | 4.1.1.28, 4.1.1.53 | WP_000019267.1 or SAG0336_RS117485 | -

Subsystem: Phenylalanine metabolism